CoA synthesis in an organism or community that the file does not name
Subsystem of Aliivibrio_sp_A24_bc68_testmultiplegenomes (TheMEMOLab/SalmonMicrobialGenomeAtlas_SMGA), a genome-scale metabolic model of an organism or community that the file does not name. It holds 11 reactions and 8 genes.

reaction | equation | compartment | EC | gene rule | PMID
acyl-carrier protein synthase | apoprotein + Coenzyme A => acyl carrier protein + proton + adenosine 3,5-bismonophosphate(4-) | cytosol | 2.7.8.7 | Aliivibrio_sp._A24_bc68__testmultiplegenomes.RAST.CDS.532 | -
3-methyl-2-oxobutanoate hydroxymethyltransferase | 3-methyl-2-oxobutanoate + Water + 5,10-Methylenetetrahydrofolate => 2-Dehydropantoate + 5,6,7,8-Tetrahydrofolate | cytosol | 2.1.2.11 | Aliivibrio_sp._A24_bc68__testmultiplegenomes.RAST.CDS.447 | -
2 dehydropantoate 2 reductase | 2-Dehydropantoate + proton + Nicotinamide adenine dinucleotide phosphate - reduced <=> Nicotinamide adenine dinucleotide phosphate + (R)-Pantoate | cytosol | - | Aliivibrio_sp._A24_bc68__testmultiplegenomes.RAST.CDS.2123 | -
pantothenate synthase | beta-alanine + ATP + (R)-Pantoate => AMP + proton + (R)-Pantothenate + Diphosphate | cytosol | 6.3.2.1 | Aliivibrio_sp._A24_bc68__testmultiplegenomes.RAST.CDS.446 | -
Pantothenate Kinase | ATP + (R)-Pantothenate => D-4-Phosphopantothenate + ADP + proton | cytosol | 2.7.1.33 | Aliivibrio_sp._A24_bc68__testmultiplegenomes.RAST.CDS.202 | -
Phosphopantothenate-Cysteine Ligase | D-4-Phosphopantothenate + ATP + L-cysteine => N-((R)-4-Phosphopantothenoyl)-L-cysteine + AMP + proton + Diphosphate | cytosol | 6.3.2, 6.3.2.5 | Aliivibrio_sp._A24_bc68__testmultiplegenomes.RAST.CDS.2741 | -
Phosphopantothenoylcysteine Decarboxylase | N-((R)-4-Phosphopantothenoyl)-L-cysteine + proton => Carbon dioxide + Pantetheine 4-phosphate | cytosol | 4.1.1.36 | Aliivibrio_sp._A24_bc68__testmultiplegenomes.RAST.CDS.2741 | -
Phosphopantetheine Adenylyltransferase (Ec 2.7.7.3) | ATP + proton + Pantetheine 4-phosphate => Dephospho-CoA + Diphosphate | cytosol | - | Aliivibrio_sp._A24_bc68__testmultiplegenomes.RAST.CDS.2732 | -
Dephospho Coenzyme A Kinase | ATP + Dephospho-CoA => ADP + Coenzyme A + proton | cytosol | 2.7.1.24 | Aliivibrio_sp._A24_bc68__testmultiplegenomes.RAST.CDS.428 | -
ATP:Pantothenate 4-Phosphotransferase | ATP + pantetheine <=> ADP + proton + Pantetheine 4-phosphate | cytosol | - | Aliivibrio_sp._A24_bc68__testmultiplegenomes.RAST.CDS.202 | -
(R)-4-Phosphopantothenate:L-Cysteine Ligase Ec:6.3.2.5 | D-4-Phosphopantothenate + CTP + L-cysteine => N-((R)-4-Phosphopantothenoyl)-L-cysteine + CMP + proton + Diphosphate | cytosol | - | Aliivibrio_sp._A24_bc68__testmultiplegenomes.RAST.CDS.2741 | -